KBase model GCF_000024345.1: Amino sugar and nucleotide sugar metabolism
Organism: Kribbella flavida DSM 17836
11 reactions and 24 genes.
The model file names no subsystems; reactions are grouped by the subsystem or pathway that their identifiers have in BiGG, VMH, KEGG or MetaCyc, so a group may be only a fragment of its pathway.

1. N-Acetyl-D-glucosamine-6-phosphate amidohydrolase, EC 3.5.1.25
   H2O + N-Acetyl-D-glucosamine 6-phosphate <=> Acetate + D-Glucosamine phosphate  (cytosol)
   Genes: KFLA_RS29170

2. D-glucosamine-6-phosphate aminohydrolase (ketol isomerizing), EC 3.5.99.6
   H2O + D-Glucosamine phosphate => NH3 + D-fructose-6-phosphate  (cytosol)
   Genes: KFLA_RS33395 and KFLA_RS27210

3. D-Glucosamine 1-phosphate 1,6-phosphomutase, EC 5.4.2.10
   D-Glucosamine1-phosphate <=> D-Glucosamine phosphate  (cytosol)
   Genes: KFLA_RS30200

4. UDP-N-acetylmuramate:NADP+ oxidoreductase, EC 1.1.1.158, 1.3.1.98
   NADP + UDP-MurNAc <=> NADPH + H+ + UDP-N-acetylglucosamine enolpyruvate  (cytosol)
   Genes: KFLA_RS30690

5. Phosphoenolpyruvate:UDP-N-acetyl-D-glucosamine 1-carboxyvinyl-transferase, EC 2.5.1.7
   UDP-N-acetylglucosamine + Phosphoenolpyruvate <=> Phosphate + UDP-N-acetylglucosamine enolpyruvate  (cytosol)
   Genes: KFLA_RS12360 and KFLA_RS24975

6. chitobiose N-acetylglucosaminohydrolase, EC 3.2.1.52
   H2O + Chitobiose => 2 N-Acetyl-D-glucosamine  (cytosol)
   Genes: KFLA_RS04655 and KFLA_RS30180 and KFLA_RS22315 and KFLA_RS31855 and KFLA_RS30185 and KFLA_RS12800

7. Acetyl-CoA:D-glucosamine-1-phosphate N-acetyltransferase, EC 2.3.1.157
   Acetyl-CoA + D-Glucosamine1-phosphate => CoA + H+ + N-Acetyl-D-glucosamine1-phosphate  (cytosol)
   Genes: KFLA_RS28320

8. UTP:N-acetyl-alpha-D-glucosamine-1-phosphate uridylyltransferase, EC 2.7.7.23
   UTP + N-Acetyl-D-glucosamine1-phosphate <=> PPi + UDP-N-acetylglucosamine  (cytosol)
   Genes: KFLA_RS28320

9. UDP-N-acetyl-D-glucosamine 4-epimerase, EC 5.1.3.2, 5.1.3.7
   UDP-N-acetylglucosamine <=> UDP-N-acetyl-D-galactosamine  (cytosol)
   Genes: KFLA_RS31725 and KFLA_RS07750 and KFLA_RS15015 and KFLA_RS00110 and KFLA_RS31835 and KFLA_RS20330 and KFLA_RS17320 and KFLA_RS24645

10. N-Acetylneuraminate pyruvate-lyase (N-acetyl-D-mannosamine-forming), EC 2.7.1.59, 4.1.3.3, 4.2.1.66
   Neu5Ac <=> Pyruvate + N-Acetyl-D-mannosamine  (cytosol)
   Genes: KFLA_RS00630

11. phosphoenolpyruvate:N-acetyl-D-mannosamine C-(1-carboxyvinyl)transferase (phosphate-hydrolysing, 2-carboxy-2-oxoethyl-forming), EC 2.5.1.56, 4.1.3.19
   H2O + Phosphoenolpyruvate + N-Acetyl-D-mannosamine => Phosphate + Neu5Ac  (cytosol)
   Genes: KFLA_RS02565